# Cardiolipin Biosynthesis CL(i-14:0/a-13:0/i-15:0/i-17:0) (SMP0061002, PW061952)

Organism: Homo sapiens
Category: Disease

## Description
Cardiolipin (CL) is an important component of the inner mitochondrial membrane where it constitutes about 20% of the total lipid composition. It is essential for the optimal function of numerous enzymes that are involved in mitochondrial energy metabolism. (Wikipedia) Cardiolipin biosynthesis occurs mainly in the mitochondria, but there also exists an alternative synthesis route for CDP-diacylglycerol that takes place in the endoplasmic reticulum. This second route may supplement this pathway. All membrane-localized enzymes are coloured dark green in the image. First, dihydroxyacetone phosphate (or glycerone phosphate) from glycolysis is used by the cytosolic enzyme glycerol-3-phosphate dehydrogenase [NAD(+)] to synthesize sn-glycerol 3-phosphate. Second, the mitochondrial outer membrane enzyme glycerol-3-phosphate acyltransferase esterifies an acyl-group to the sn-1 position of sn-glycerol 3-phosphate to form 1-acyl-sn-glycerol 3-phosphate (lysophosphatidic acid or LPA). Third, the enzyme 1-acyl-sn-glycerol-3-phosphate acyltransferase converts LPA into phosphatidic acid (PA or 1,2-diacyl-sn-glycerol 3-phosphate) by esterifying an acyl-group to the sn-2 position of the glycerol backbone. PA is then transferred to the inner mitochondrial membrane to continue cardiolipin synthesis. Fourth, magnesium-dependent phosphatidate cytidylyltransferase catalyzes the conversion of PA into CDP-diacylglycerol. Fifth, CDP-diacylglycerol--glycerol-3-phosphate 3-phosphatidyltransferase synthesizes phosphatidylglycerophosphate (PGP). Sixth, phosphatidylglycerophosphatase and protein-tyrosine phosphatase dephosphorylates PGP to form phosphatidylglycerol (PG). Last, cardiolipin synthase catalyzes the synthesis of cardiolipin by transferring a phosphatidyl group from a second CDP-diacylglycerol to PG. It requires a divalent metal cation cofactor. Newly synthesized cardiolipins undergo remodeling, a process carried out by the enzyme tafazzin. A mutated tafazzin gene disrupts this post-synthetic remodeling and causes Barth syndrome (BTHS), an X-linked human disease (PMID: 16973164). BTHS patients seem to lack acyl specificity and consequently, many potential cardiolipin species can exist (PMID: 16226238).

## Proteins
Phosphatidate cytidylyltransferase 2 (CDS2, O95674); Cardiolipin synthase (CRLS1, Q9UJA2); CDP-diacylglycerol--glycerol-3-phosphate 3-phosphatidyltransferase, mitochondrial (PGS1, Q32NB8); Glycerol-3-phosphate acyltransferase 1, mitochondrial (GPAM, Q9HCL2); Glycerol-3-phosphate dehydrogenase [NAD(+)], cytoplasmic (GPD1, P21695); Phosphatidylglycerophosphatase and protein-tyrosine phosphatase 1 (PTPMT1, Q8WUK0); 1-acyl-sn-glycerol-3-phosphate acyltransferase epsilon (AGPAT5, Q9NUQ2)

## Metabolites
Anteisotridecanoyl-CoA; CDP-DG(i-14:0/a-13:0); CDP-DG(i-15:0/i-17:0); CL(i-14:0/a-13:0/i-15:0/i-17:0); Coenzyme A; Cytidine monophosphate; Cytidine triphosphate; Dihydroxyacetone phosphate; Glycerol 3-phosphate; Hydrogen Ion; Isotetradecanoyl-CoA; LPA(i-14:0/0:0); NAD; NADH; PA(i-14:0/a-13:0); PG(i-14:0/a-13:0); PGP(i-14:0/a-13:0); Phosphate; Pyrophosphate; Water

## Reactions
1. NADH + Dihydroxyacetone phosphate + Hydrogen Ion => NAD + Glycerol 3-phosphate; enzyme: Glycerol-3-phosphate dehydrogenase [NAD(+)], cytoplasmic (GPD1)
2. Isotetradecanoyl-CoA + Glycerol 3-phosphate => Coenzyme A + LPA(i-14:0/0:0); enzyme: Glycerol-3-phosphate acyltransferase 1, mitochondrial (GPAM)
3. LPA(i-14:0/0:0) + Anteisotridecanoyl-CoA => Coenzyme A + PA(i-14:0/a-13:0); enzyme: 1-acyl-sn-glycerol-3-phosphate acyltransferase epsilon (AGPAT5)
4. Cytidine triphosphate + PA(i-14:0/a-13:0) => CDP-DG(i-14:0/a-13:0) + Pyrophosphate; enzyme: Phosphatidate cytidylyltransferase 2 (CDS2); EC 2.7.7.41
5. CDP-DG(i-14:0/a-13:0) + Glycerol 3-phosphate => Cytidine monophosphate + PGP(i-14:0/a-13:0); enzyme: CDP-diacylglycerol--glycerol-3-phosphate 3-phosphatidyltransferase, mitochondrial (PGS1); EC 2.7.8.5
6. Water + PGP(i-14:0/a-13:0) => PG(i-14:0/a-13:0) + Phosphate; enzyme: Phosphatidylglycerophosphatase and protein-tyrosine phosphatase 1 (PTPMT1)
7. CDP-DG(i-15:0/i-17:0) + PG(i-14:0/a-13:0) => Cytidine monophosphate + CL(i-14:0/a-13:0/i-15:0/i-17:0); enzyme: Cardiolipin synthase (CRLS1)

## Linked pathways
Glycolysis via Dihydroxyacetone phosphate

## References
PMID 16678169, PMID 21173190, PMID 22409430, PMID 18238778, PMID 16460752, PMID 24549054, PMID 7772607, PMID 14702039, PMID 17974005